One subsystem of GCA_000018045.1 (dienerlab/2026_strain_course), a genome-scale metabolic model of an organism or community that the file does not name: 7 reactions and 2 genes.

1. deoxycholoyl-CoA hydrolase, EC 2.8.3.25
   H2O + Deoxycholoyl-CoA -> 2 H+ + CoA + Deoxycholate  (cytosol)
   Genes: CP000822_1_2784

2. BAI3OXO-OXRED-RXN, EC 1.3.1.115
   NAD + 3-dehydrocholoyl-CoA -> H+ + NADH + 3-dehydro-delta4-choloyl-CoA  (cytosol)
   Genes: CP000822_1_3727

3. 3-oxocholoyl-CoA 4-desaturase, EC 1.3.1.115
   NAD + 3-dehydrochenodeoxycholoyl-CoA <-> H+ + NADH + 7alpha-hydroxy-3-oxochol-4-en-24-oyl-CoA  (cytosol)
   Genes: CP000822_1_3727

4. bile acid CoA-transferase, EC 2.8.3.25
   H+ + 12alpha-hydroxy-3-oxochol-4,6-dien-24-oyl-CoA + Cholate -> Choloyl-CoA + 12alpha-Hydroxy-3-oxochola-4,6-dienoate  (cytosol)
   Genes: CP000822_1_2784

5. 3-dehydro-bile acid Δ4,6-reductase, EC 1.3.1.116
   H+ + NADH + 12alpha-Hydroxy-3-oxochola-4,6-dienoate -> NAD + 12-alpha-hydroxy-3 oxochol-4-enoate  (cytosol)
   Genes: CP000822_1_3727

6. bile acid CoA-transferase, EC 2.8.3.25
   H+ + 3-oxo-delta4,6-7-deoxy-chenodeoxycholoyl-CoA + Chenodiol -> Chenodeoxycholoyl-CoA + 3-oxochol-4,6-dienoate-c0  (cytosol)
   Genes: CP000822_1_2784

7. 3-dehydro-bile acid Δ4,6-reductase, EC 1.3.1.116
   H+ + NADH + 3-oxochol-4,6-dienoate-c0 -> NAD + 3-oxochol-4-en-24-oate-c0  (cytosol)
   Genes: CP000822_1_3727

Subsystem: BAI-PWY